Cardiolipin Biosynthesis CL(13:0/16:0/18:2(9Z,11Z)/i-19:0) (SMP0195048)

Organism: Homo sapiens
Category: Metabolite Pathway / Metabolic

Description
Cardiolipin (CL) is an important component of the inner mitochondrial membrane where it constitutes about 20% of the total lipid composition. It is essential for the optimal function of numerous enzymes that are involved in mitochondrial energy metabolism (Wikipedia). Cardiolipin biosynthesis occurs mainly in the mitochondria, but there also exists an alternative synthesis route for CDP-diacylglycerol that takes place in the endoplasmic reticulum. This second route may supplement this pathway. All membrane-localized enzymes are coloured dark green in the image. First, dihydroxyacetone phosphate (or glycerone phosphate) from glycolysis is used by the cytosolic enzyme glycerol-3-phosphate dehydrogenase [NAD(+)] to synthesize sn-glycerol 3-phosphate. Second, the mitochondrial outer membrane enzyme glycerol-3-phosphate acyltransferase esterifies an acyl-group to the sn-1 position of sn-glycerol 3-phosphate to form 1-acyl-sn-glycerol 3-phosphate (lysophosphatidic acid or LPA). Third, the enzyme 1-acyl-sn-glycerol-3-phosphate acyltransferase converts LPA into phosphatidic acid (PA or 1,2-diacyl-sn-glycerol 3-phosphate) by esterifying an acyl-group to the sn-2 position of the glycerol backbone. PA is then transferred to the inner mitochondrial membrane to continue cardiolipin synthesis. Fourth, magnesium-dependent phosphatidate cytidylyltransferase catalyzes the conversion of PA into CDP-diacylglycerol. Fifth, CDP-diacylglycerol--glycerol-3-phosphate 3-phosphatidyltransferase synthesizes phosphatidylglycerophosphate (PGP). Sixth, phosphatidylglycerophosphatase and protein-tyrosine phosphatase dephosphorylates PGP to form phosphatidylglycerol (PG). Last, cardiolipin synthase catalyzes the synthesis of cardiolipin by transferring a phosphatidyl group from a second CDP-diacylglycerol to PG. It requires a divalent metal cation cofactor.

Proteins
Glycerol-3-phosphate dehydrogenase [NAD(+)], cytoplasmic (GPD1, P21695); 1-Acyl-sn-glycerol-3-phosphate acyltransferase epsilon (AGPAT5, Q9NUQ2); Phosphatidate cytidylyltransferase 2 (CDS2, O95674); CDP-diacylglycerol--glycerol-3-phosphate 3-phosphatidyltransferase, mitochondrial (PGS1, Q32NB8); Phosphatidylglycerophosphatase and protein-tyrosine phosphatase 1 (PTPMT1, Q8WUK0); Cardiolipin synthase (CRLS1, Q9UJA2); Glycerol-3-phosphate acyltransferase

Genes in the diagram
GPAM

Metabolites
CDP-DG(18:2(9Z,11Z)/i-19:0); Coenzyme A; Cytidine monophosphate; Cytidine triphosphate; Dihydroxyacetone phosphate; Glycerol 3-phosphate; Hydrogen Ion; NAD; NADH; PG(16:0/16:0); Phosphate; Pyrophosphate; Tridecanoyl-CoA; Water

Reactions among these elements
1. Dihydroxyacetone phosphate + NADH => Glycerol 3-phosphate + NAD; catalysed by Glycerol-3-phosphate dehydrogenase [NAD(+)], cytoplasmic (GPD1)

References
PMID 16678169, PMID 21173190, PMID 22409430, PMID 16460752, PMID 24549054, PMID 7772607, PMID 14702039, PMID 17974005